A KEGG organism pathway
Organism: Bacillus mycoides ATCC 6462 (Prokaryotes > Bacteria > Bacilli > Bacillus)
Projected from a reference pathway through KEGG orthologs, so not all of it need apply to this organism.

## Reaction sequence 1
(1) 5-Phospho-alpha-D-ribose 1-diphosphate + L-Glutamine => 5-Phosphoribosylamine. 5-Phosphoribosylamine + Diphosphate + L-Glutamate <=> L-Glutamine + 5-Phospho-alpha-D-ribose 1-diphosphate + H2O (R01072, EC 2.4.2.14). Catalysed by amidophosphoribosyltransferase: purF (BG05_172).
(2) 5-Phosphoribosylamine => 5'-Phosphoribosylglycinamide. ATP + 5-Phosphoribosylamine + Glycine <=> ADP + Orthophosphate + 5'-Phosphoribosylglycinamide (R04144, EC 6.3.4.13). Catalysed by phosphoribosylamine---glycine ligase: purD (BG05_168).
(3) 5'-Phosphoribosylglycinamide => 5'-Phosphoribosyl-N-formylglycinamide. 10-Formyltetrahydrofolate + 5'-Phosphoribosylglycinamide <=> Tetrahydrofolate + 5'-Phosphoribosyl-N-formylglycinamide (R04325, EC 2.1.2.2). Catalysed by phosphoribosylglycinamide formyltransferase 1: purN (BG05_170).
(4) 5'-Phosphoribosyl-N-formylglycinamide => 2-(Formamido)-N1-(5'-phosphoribosyl)acetamidine. ATP + 5'-Phosphoribosyl-N-formylglycinamide + L-Glutamine + H2O <=> ADP + Orthophosphate + 2-(Formamido)-N1-(5'-phosphoribosyl)acetamidine + L-Glutamate (R04463, EC 6.3.5.3). Catalysed by phosphoribosylformylglycinamidine synthase subunit PurS: purS (BG05_175); phosphoribosylformylglycinamidine synthase subunit PurQ / glutaminase: purQ (BG05_174); phosphoribosylformylglycinamidine synthase subunit PurL: purL (BG05_173).
(5) 2-(Formamido)-N1-(5'-phosphoribosyl)acetamidine => Aminoimidazole ribotide. ATP + 2-(Formamido)-N1-(5'-phosphoribosyl)acetamidine <=> ADP + Orthophosphate + Aminoimidazole ribotide (R04208, EC 6.3.3.1). Catalysed by phosphoribosylformylglycinamidine cyclo-ligase: purM (BG05_171).
(6) Aminoimidazole ribotide => 5-Carboxyamino-1-(5-phospho-D-ribosyl)imidazole. ATP + Aminoimidazole ribotide + HCO3- <=> ADP + Orthophosphate + 5-Carboxyamino-1-(5-phospho-D-ribosyl)imidazole (R07404, EC 6.3.4.18). Catalysed by 5-(carboxyamino)imidazole ribonucleotide synthase: purK (BG05_178).
(7) 5-Carboxyamino-1-(5-phospho-D-ribosyl)imidazole <=> 1-(5-Phospho-D-ribosyl)-5-amino-4-imidazolecarboxylate (R07405, EC 5.4.99.18). Catalysed by 5-(carboxyamino)imidazole ribonucleotide mutase: purE (BG05_179).
(8) 1-(5-Phospho-D-ribosyl)-5-amino-4-imidazolecarboxylate <=> 1-(5'-Phosphoribosyl)-5-amino-4-(N-succinocarboxamide)-imidazole. ATP + 1-(5-Phospho-D-ribosyl)-5-amino-4-imidazolecarboxylate + L-Aspartate <=> ADP + Orthophosphate + 1-(5'-Phosphoribosyl)-5-amino-4-(N-succinocarboxamide)-imidazole (R04591, EC 6.3.2.6). Catalysed by phosphoribosylaminoimidazole-succinocarboxamide synthase: purC (BG05_176).
(9) 1-(5'-Phosphoribosyl)-5-amino-4-(N-succinocarboxamide)-imidazole <=> 1-(5'-Phosphoribosyl)-5-amino-4-imidazolecarboxamide. 1-(5'-Phosphoribosyl)-5-amino-4-(N-succinocarboxamide)-imidazole <=> Fumarate + 1-(5'-Phosphoribosyl)-5-amino-4-imidazolecarboxamide (R04559, EC 4.3.2.2). Catalysed by adenylosuccinate lyase: purB (BG05_177).
(10) 1-(5'-Phosphoribosyl)-5-amino-4-imidazolecarboxamide => 1-(5'-Phosphoribosyl)-5-formamido-4-imidazolecarboxamide. 10-Formyltetrahydrofolate + 1-(5'-Phosphoribosyl)-5-amino-4-imidazolecarboxamide <=> Tetrahydrofolate + 1-(5'-Phosphoribosyl)-5-formamido-4-imidazolecarboxamide (R04560, EC 2.1.2.3). Catalysed by phosphoribosylaminoimidazolecarboxamide formyltransferase / IMP cyclohydrolase: purH (BG05_169).
(11) 1-(5'-Phosphoribosyl)-5-formamido-4-imidazolecarboxamide <=> IMP. IMP + H2O <=> 1-(5'-Phosphoribosyl)-5-formamido-4-imidazolecarboxamide (R01127, EC 3.5.4.10). Catalysed by phosphoribosylaminoimidazolecarboxamide formyltransferase / IMP cyclohydrolase: purH.

## Reaction sequence 2
(1) IMP => Xanthosine 5'-phosphate. IMP + NAD+ + H2O <=> Xanthosine 5'-phosphate + NADH + H+ (R01130, EC 1.1.1.205). Catalysed by IMP dehydrogenase: guaB (BG05_501).
(2) Xanthosine 5'-phosphate => GMP. ATP + Xanthosine 5'-phosphate + Ammonia <=> AMP + Diphosphate + GMP (R01230, EC 6.3.5.2). Catalysed by GMP synthase (glutamine-hydrolysing): guaA (BG05_203). Alternatively: ATP + Xanthosine 5'-phosphate + L-Glutamine + H2O <=> AMP + Diphosphate + GMP + L-Glutamate (R01231, EC 6.3.5.2). Catalysed by GMP synthase (glutamine-hydrolysing): guaA.
(3) GMP <=> GDP. ATP + GMP <=> ADP + GDP (R00332, EC 2.7.4.8). Catalysed by guanylate kinase: gmk (BG05_2153).
(4) GDP <=> GTP. ATP + GDP <=> ADP + GTP (R00330, EC 2.7.4.6). Catalysed by nucleoside-diphosphate kinase: ndk (BG05_4376).

## Reaction sequence 3
(1) IMP => N6-(1,2-Dicarboxyethyl)-AMP. GTP + IMP + L-Aspartate <=> GDP + Orthophosphate + N6-(1,2-Dicarboxyethyl)-AMP (R01135, EC 6.3.4.4). Catalysed by adenylosuccinate synthase: purA (BG05_536).
(2) N6-(1,2-Dicarboxyethyl)-AMP => AMP. N6-(1,2-Dicarboxyethyl)-AMP <=> Fumarate + AMP (R01083, EC 4.3.2.2). Catalysed by adenylosuccinate lyase: purB.
(3) AMP <=> ADP. ATP + AMP <=> 2 ADP (R00127, EC 2.7.4.3). Catalysed by adenylate kinase: adk (BG05_358).
(4) ADP <=> ATP. ATP + NDP <=> ADP + Nucleoside triphosphate (R00331, EC 2.7.4.6). Catalysed by nucleoside-diphosphate kinase: ndk.

## Reaction sequence 4
(1) ADP => dADP. dADP + Thioredoxin disulfide + H2O <=> Thioredoxin + ADP (R02017, EC 1.17.4.1). Catalysed by ribonucleoside-diphosphate reductase alpha chain: BG05_4545, BG05_4546; ribonucleoside-diphosphate reductase beta chain: BG05_4544.
(2) dADP <=> dATP. ATP + dADP <=> ADP + dATP (R01137, EC 2.7.4.6). Catalysed by nucleoside-diphosphate kinase: ndk.
(3) New starting compound: GDP => dGDP. dGDP + Thioredoxin disulfide + H2O <=> GDP + Thioredoxin (R02019, EC 1.17.4.1). Catalysed by ribonucleoside-diphosphate reductase alpha chain: BG05_4545, BG05_4546; ribonucleoside-diphosphate reductase beta chain: BG05_4544.
(4) dGDP <=> dGTP. ATP + dGDP <=> ADP + dGTP (R01857, EC 2.7.4.6). Catalysed by nucleoside-diphosphate kinase: ndk.
(5) New starting compound: CDP => dCDP. dCDP + Thioredoxin disulfide + H2O <=> Thioredoxin + CDP (R02024, EC 1.17.4.1). Catalysed by ribonucleoside-diphosphate reductase alpha chain: BG05_4545, BG05_4546; ribonucleoside-diphosphate reductase beta chain: BG05_4544.
(6) dCDP => dCTP. ATP + dCDP <=> ADP + dCTP (R02326, EC 2.7.4.6). Catalysed by nucleoside-diphosphate kinase: ndk.
(7) New starting compound: UDP => dUDP. dUDP + Thioredoxin disulfide + H2O <=> Thioredoxin + UDP (R02018, EC 1.17.4.1). Catalysed by ribonucleoside-diphosphate reductase alpha chain: BG05_4545, BG05_4546; ribonucleoside-diphosphate reductase beta chain: BG05_4544.
(8) dUDP => dUTP. ATP + dUDP <=> ADP + dUTP (R02331, EC 2.7.4.6). Catalysed by nucleoside-diphosphate kinase: ndk.

## Reaction sequence 5 (genes listed for only part of it)
(1) AMP => IMP. Reaction R00181. No gene is listed for this step.
(2) IMP => Inosine. IMP + H2O <=> Inosine + Orthophosphate (R01126, EC 3.1.3.5). Catalysed by 5'-nucleotidase: BG05_1045, BG05_1921; 5'-nucleotidase / UDP-sugar diphosphatase: BG05_4904.
(3) From the substrate of step 1: AMP => Adenosine. AMP + H2O <=> Adenosine + Orthophosphate (R00183, EC 3.1.3.5). Catalysed by 5'-nucleotidase: BG05_1045, BG05_1921; 5'-nucleotidase / UDP-sugar diphosphatase: BG05_4904.
(4) Adenosine => Inosine. Adenosine + H2O <=> Inosine + Ammonia (R01560, EC 3.5.4.4). Catalysed by purine-nucleoside/S-methyl-5'-thioadenosine phosphorylase / adenosine deaminase: BG05_2123.
(5) Inosine <=> Hypoxanthine. Inosine + Orthophosphate <=> Hypoxanthine + alpha-D-Ribose 1-phosphate (R01863, EC 2.4.2.1). Catalysed by purine-nucleoside phosphorylase: BG05_1935; purine-nucleoside phosphorylase: deoD (BG05_4430); purine-nucleoside/S-methyl-5'-thioadenosine phosphorylase / adenosine deaminase: BG05_2123.
(6) Hypoxanthine => Xanthine. Reaction R01768 or R01769. No gene is listed for this step.
(7) Xanthine => Urate. Reaction R02103 or R02107. No gene is listed for this step.

## Reaction sequence 6 (genes listed for only part of it)
(1) GMP => Guanosine. GMP + H2O <=> Guanosine + Orthophosphate (R01227, EC 3.1.3.5). Catalysed by 5'-nucleotidase: BG05_1045, BG05_1921; 5'-nucleotidase / UDP-sugar diphosphatase: BG05_4904.
(2) Guanosine <=> Guanine. Guanosine + Orthophosphate <=> Guanine + alpha-D-Ribose 1-phosphate (R02147, EC 2.4.2.1). Catalysed by purine-nucleoside phosphorylase: BG05_1935; purine-nucleoside phosphorylase: deoD; purine-nucleoside/S-methyl-5'-thioadenosine phosphorylase / adenosine deaminase: BG05_2123.
(3) Guanine => Xanthine. Reaction R01676. No gene is listed for this step.
(4) Xanthine => Urate. Reaction R02103 or R02107. No gene is listed for this step.

## Further reactions
  D-Ribose 5-phosphate => 5-Phospho-alpha-D-ribose 1-diphosphate. ATP + D-Ribose 5-phosphate <=> AMP + 5-Phospho-alpha-D-ribose 1-diphosphate (R01049, EC 2.7.6.1). Catalysed by ribose-phosphate pyrophosphokinase: prs (BG05_457).
  1-(5'-Phosphoribosyl)-5-amino-4-imidazolecarboxamide <=> 5-Amino-4-imidazolecarboxyamide. 1-(5'-Phosphoribosyl)-5-amino-4-imidazolecarboxamide + Diphosphate <=> 5-Amino-4-imidazolecarboxyamide + 5-Phospho-alpha-D-ribose 1-diphosphate (R04378, EC 2.4.2.7). Catalysed by adenine phosphoribosyltransferase: apt (BG05_1619).
  Adenine => Hypoxanthine. Adenine + H2O <=> Hypoxanthine + Ammonia (R01244, EC 3.5.4.2). Catalysed by adenine deaminase: BG05_3000.
  Hypoxanthine => IMP. IMP + Diphosphate <=> Hypoxanthine + 5-Phospho-alpha-D-ribose 1-diphosphate (R01132, EC 2.4.2.8). Catalysed by hypoxanthine phosphoribosyltransferase: hpt (BG05_1214), hpt (BG05_441).
  Adenine <=> Deoxyadenosine. Deoxyadenosine + Orthophosphate <=> Adenine + 2-Deoxy-D-ribose 1-phosphate (R02557, EC 2.4.2.1). Catalysed by purine-nucleoside phosphorylase: BG05_1935; purine-nucleoside phosphorylase: deoD.
  Deoxyadenosine => dAMP. ATP + Deoxyadenosine <=> ADP + dAMP (R02089, EC 2.7.1.76). Catalysed by deoxyadenosine/deoxycytidine kinase: BG05_494.
  dAMP <=> dADP. ATP + dAMP <=> ADP + dADP (R01547, EC 2.7.4.3). Catalysed by adenylate kinase: adk.
  dAMP <=> Deoxyadenosine. dAMP + H2O <=> Deoxyadenosine + Orthophosphate (R02088, EC 3.1.3.5). Catalysed by 5'-nucleotidase: BG05_1045, BG05_1921; 5'-nucleotidase / UDP-sugar diphosphatase: BG05_4904.
  Deoxyinosine <=> Hypoxanthine. Deoxyinosine + Orthophosphate <=> Hypoxanthine + 2-Deoxy-D-ribose 1-phosphate (R02748, EC 2.4.2.1). Catalysed by purine-nucleoside phosphorylase: BG05_1935; purine-nucleoside phosphorylase: deoD.
  AMP <=> Adenine. AMP + Diphosphate <=> Adenine + 5-Phospho-alpha-D-ribose 1-diphosphate (R00190, EC 2.4.2.7). Catalysed by adenine phosphoribosyltransferase: apt.
  Inosine => Hypoxanthine. Inosine + H2O <=> Hypoxanthine + D-Ribose (R01770, EC 3.2.2.1). Catalysed by purine nucleosidase: BG05_2460, BG05_3131, BG05_4102, BG05_924.
  Adenosine => Adenine. Adenosine + H2O <=> Adenine + D-Ribose (R01245, EC 3.2.2.1). Catalysed by purine nucleosidase: BG05_2460, BG05_3131, BG05_4102, BG05_924.
  Adenosine <=> Adenine. Adenosine + Orthophosphate <=> Adenine + alpha-D-Ribose 1-phosphate (R01561, EC 2.4.2.1). Catalysed by purine-nucleoside phosphorylase: BG05_1935; purine-nucleoside phosphorylase: deoD; purine-nucleoside/S-methyl-5'-thioadenosine phosphorylase / adenosine deaminase: BG05_2123.
  Xanthine => Xanthosine 5'-phosphate. Xanthosine 5'-phosphate + Diphosphate <=> Xanthine + 5-Phospho-alpha-D-ribose 1-diphosphate (R02142, EC 2.4.2.22, 2.4.2.8). Catalysed by hypoxanthine phosphoribosyltransferase: hpt; xanthine phosphoribosyltransferase: xpt (BG05_4325).
  Xanthosine 5'-phosphate => Xanthosine. Xanthosine 5'-phosphate + H2O <=> Xanthosine + Orthophosphate (R02719, EC 3.1.3.5). Catalysed by 5'-nucleotidase: BG05_1045, BG05_1921; 5'-nucleotidase / UDP-sugar diphosphatase: BG05_4904.
  Xanthosine => Xanthine. Xanthosine + H2O <=> Xanthine + D-Ribose (R02143, EC 3.2.2.1). Catalysed by purine nucleosidase: BG05_2460, BG05_3131, BG05_4102, BG05_924.
  Xanthosine <=> Xanthine. Xanthosine + Orthophosphate <=> Xanthine + alpha-D-Ribose 1-phosphate (R02297, EC 2.4.2.1). Catalysed by purine-nucleoside phosphorylase: BG05_1935; purine-nucleoside phosphorylase: deoD.
  Urea => HCO3- + Ammonia. Urea + 2 H2O <=> HCO3- + 2 Ammonia (R13420, EC 3.5.1.5). Catalysed by urease subunit alpha: ureC (BG05_2390); urease subunit beta: ureB (BG05_2389); urease subunit gamma: ureA (BG05_2388).
  ATP => dATP. ATP + Formate <=> dATP + CO2 + H2O (R11634, EC 1.1.98.6). Catalysed by ribonucleoside-triphosphate reductase (formate): nrdD (BG05_2427).
  GMP => IMP. IMP + Ammonia + NADP+ <=> GMP + NADPH + H+ (R01134, EC 1.7.1.7). Catalysed by GMP reductase: guaC (BG05_551).
  Guanosine => Guanine. Guanosine + H2O <=> Guanine + D-Ribose (R01677, EC 3.2.2.1). Catalysed by purine nucleosidase: BG05_2460, BG05_3131, BG05_4102, BG05_924.
  Guanine => GMP. GMP + Diphosphate <=> Guanine + 5-Phospho-alpha-D-ribose 1-diphosphate (R01229, EC 2.4.2.22, 2.4.2.8). Catalysed by hypoxanthine phosphoribosyltransferase: hpt; xanthine phosphoribosyltransferase: xpt.
  dGTP => dGMP. dGTP + H2O <=> dGMP + Diphosphate (R01855, EC 3.6.1.-). Catalysed by XTP/dITP diphosphohydrolase: rdgB (BG05_1548).
  dGMP <=> Deoxyguanosine. dGMP + H2O <=> Deoxyguanosine + Orthophosphate (R01968, EC 3.1.3.5). Catalysed by 5'-nucleotidase: BG05_1045, BG05_1921; 5'-nucleotidase / UDP-sugar diphosphatase: BG05_4904.
  Deoxyguanosine <=> dGMP. ATP + Deoxyguanosine <=> ADP + dGMP (R01967, EC 2.7.1.113). Catalysed by deoxyguanosine kinase: BG05_493.
  dGMP <=> dGDP. ATP + dGMP <=> ADP + dGDP (R02090, EC 2.7.4.8). Catalysed by guanylate kinase: gmk.
  N6-Succino-2-amino-2'-deoxyadenylate => dZMP. N6-Succino-2-amino-2'-deoxyadenylate <=> dZMP + Fumarate (R12851, EC 4.3.2.2). Catalysed by adenylosuccinate lyase: purB.
  dZMP => dZDP. dZMP + ATP <=> dZDP + ADP (R12852, EC 2.7.4.8). Catalysed by guanylate kinase: gmk.
  dZDP => dZTP. dZDP + ATP <=> dZTP + ADP (R12853, EC 2.7.4.6). Catalysed by nucleoside-diphosphate kinase: ndk.
  Deoxyguanosine <=> Guanine. Deoxyguanosine + Orthophosphate <=> Guanine + 2-Deoxy-D-ribose 1-phosphate (R01969, EC 2.4.2.1). Catalysed by purine-nucleoside phosphorylase: BG05_1935; purine-nucleoside phosphorylase: deoD.
  GTP => Guanosine 3'-diphosphate 5'-triphosphate. ATP + GTP <=> AMP + Guanosine 3'-diphosphate 5'-triphosphate (R00429, EC 2.7.6.5). Catalysed by GTP diphosphokinase / guanosine-3',5'-bis(diphosphate) 3'-diphosphatase: BG05_1620, BG05_3598; GTP pyrophosphokinase: BG05_1679, BG05_4695.
  Guanosine 3'-diphosphate 5'-triphosphate <=> Guanosine 3',5'-bis(diphosphate). Guanosine 3'-diphosphate 5'-triphosphate + H2O <=> Guanosine 3',5'-bis(diphosphate) + Orthophosphate (R03409, EC 3.6.1.11, 3.6.1.40). Catalysed by exopolyphosphatase / guanosine-5'-triphosphate,3'-diphosphate pyrophosphatase: BG05_2029.
  Guanosine 3',5'-bis(diphosphate) <=> GDP. Guanosine 3',5'-bis(diphosphate) + H2O <=> GDP + Diphosphate (R00336, EC 3.1.7.2). Catalysed by GTP diphosphokinase / guanosine-3',5'-bis(diphosphate) 3'-diphosphatase: BG05_1620, BG05_3598.
  GTP => dGTP. GTP + Formate <=> dGTP + CO2 + H2O (R11633, EC 1.1.98.6). Catalysed by ribonucleoside-triphosphate reductase (formate): nrdD.
  ITP => IDP. ITP + H2O <=> IDP + Orthophosphate (R00719, EC 3.6.1.73). Catalysed by inosine/xanthosine triphosphatase: BG05_1342.
  IDP <=> ITP. ATP + IDP <=> ADP + ITP (R00722, EC 2.7.4.6). Catalysed by nucleoside-diphosphate kinase: ndk.
  ITP => IMP. ITP + H2O <=> IMP + Diphosphate (R00720, EC 3.6.1.66). Catalysed by XTP/dITP diphosphohydrolase: rdgB.
  ADP-ribose => D-Ribose 5-phosphate. ADP-ribose + H2O <=> AMP + D-Ribose 5-phosphate (R01054, EC 3.6.1.13, 3.6.1.-). Catalysed by ADP-ribose diphosphatase: nudF (BG05_1927).
  alpha-D-Ribose 1-phosphate <=> D-Ribose 5-phosphate (R01057, EC 5.4.2.2, 5.4.2.7). Catalysed by phosphoglucomutase: pgcA (BG05_1099); phosphopentomutase: deoB (BG05_1934).
  XTP => Xanthosine 5'-phosphate. XTP + H2O <=> Xanthosine 5'-phosphate + Diphosphate (R02720, EC 3.6.1.66). Catalysed by XTP/dITP diphosphohydrolase: rdgB.
  dIDP <=> dITP. ATP + dIDP <=> ADP + dITP (R03530, EC 2.7.4.6). Catalysed by nucleoside-diphosphate kinase: ndk.
  dITP => 2'-Deoxyinosine 5'-phosphate. dITP + H2O <=> 2'-Deoxyinosine 5'-phosphate + Diphosphate (R03531, EC 3.6.1.66). Catalysed by XTP/dITP diphosphohydrolase: rdgB.
  2',3'-Cyclic AMP => 3'-AMP. 2',3'-Cyclic AMP + H2O <=> 3'-AMP (R03537, EC 3.1.4.16). Catalysed by 2',3'-cyclic-nucleotide 2'-phosphodiesterase / 3'-nucleotidase: BG05_1898, BG05_2336, BG05_3415; 2',3'-cyclic-nucleotide 2'-phosphodiesterase: BG05_2246.
  3'-AMP => Adenosine. 3'-AMP + H2O <=> Adenosine + Orthophosphate (R01562, EC 3.1.3.6). Catalysed by 2',3'-cyclic-nucleotide 2'-phosphodiesterase / 3'-nucleotidase: BG05_1898, BG05_2336, BG05_3415.
  2',3'-Cyclic GMP => Guanosine 3'-phosphate. 2',3'-Cyclic GMP + H2O <=> Guanosine 3'-phosphate (R05135, EC 3.1.4.16). Catalysed by 2',3'-cyclic-nucleotide 2'-phosphodiesterase / 3'-nucleotidase: BG05_1898, BG05_2336, BG05_3415; 2',3'-cyclic-nucleotide 2'-phosphodiesterase: BG05_2246.
  Guanosine 3'-phosphate => Guanosine. Guanosine 3'-phosphate + H2O <=> Guanosine + Orthophosphate (R02148, EC 3.1.3.6). Catalysed by 2',3'-cyclic-nucleotide 2'-phosphodiesterase / 3'-nucleotidase: BG05_1898, BG05_2336, BG05_3415.
  Sulfate => Adenylyl sulfate. ATP + Sulfate <=> Diphosphate + Adenylyl sulfate (R00529, EC 2.7.7.4). Catalysed by sulfate adenylyltransferase: sat (BG05_4469).
  Adenylyl sulfate => 3'-Phosphoadenylyl sulfate. ATP + Adenylyl sulfate <=> ADP + 3'-Phosphoadenylyl sulfate (R00509, EC 2.7.1.25). Catalysed by adenylylsulfate kinase: cysC (BG05_4468).

The pathway described above: Purine metabolism - Bacillus mycoides ATCC 6462
KEGG pathway bmyo00230
Class: Metabolism > Nucleotide metabolism

## Modules complete in this genome
  De novo purine biosynthesis, PRPP + glutamine => IMP (M00048)
  Adenine ribonucleotide biosynthesis, IMP => ADP,ATP (M00049)
  Guanine ribonucleotide biosynthesis, IMP => GDP,GTP (M00050)
  Deoxyribonucleotide biosynthesis, ADP/GDP/CDP/UDP => dATP/dGTP/dCTP/dUTP (M00053)
  PRPP biosynthesis, ribose-5P => PRPP (M00005)
